Pathway: Metabolic pathways - Acidihalobacter prosperus (part 2 of 7)
KEGG pathway aprs01100
Organism: Acidihalobacter prosperus (Prokaryotes > Bacteria > other Gammaproteobacteria > Acidihalobacter)
Genes are placed on KEGG's reference pathway by orthology. The organism may not use every step.

Pimeloyl-ACP biosynthesis, BioC-BioH pathway, malonyl-ACP => pimeloyl-ACP (module M00572, complete in this genome):
(1) Malonyl-[acyl-carrier protein] <=> Malonyl-[acp] methyl ester. S-Adenosyl-L-methionine + Malonyl-[acyl-carrier protein] <=> S-Adenosyl-L-homocysteine + Malonyl-[acp] methyl ester (R09543, EC 2.1.1.197). Catalysed by malonyl-CoA O-methyltransferase: BI364_01010.
(2) Malonyl-[acp] methyl ester <=> 3-Ketoglutaryl-[acp] methyl ester. Malonyl-[acp] methyl ester + Malonyl-[acyl-carrier protein] <=> 3-Ketoglutaryl-[acp] methyl ester + CO2 + Acyl-carrier protein (R10115, EC 2.3.1.179, 2.3.1.41). Catalysed by 3-oxoacyl-[acyl-carrier-protein] synthase I: BI364_02720, BI364_16280; 3-oxoacyl-[acyl-carrier-protein] synthase II: BI364_09130.
(3) 3-Ketoglutaryl-[acp] methyl ester <=> 3-Hydroxyglutaryl-[acp] methyl ester. 3-Ketoglutaryl-[acp] methyl ester + NADPH + H+ <=> 3-Hydroxyglutaryl-[acp] methyl ester + NADP+ (R10116, EC 1.1.1.100). Catalysed by 3-oxoacyl-[acyl-carrier protein] reductase: fabG, BI364_15330.
(4) 3-Hydroxyglutaryl-[acp] methyl ester <=> Enoylglutaryl-[acp] methyl ester. 3-Hydroxyglutaryl-[acp] methyl ester <=> Enoylglutaryl-[acp] methyl ester + H2O (R10117, EC 4.2.1.59). Catalysed by 3-hydroxyacyl-[acyl-carrier-protein] dehydratase: BI364_10675, BI364_16260.
(5) Enoylglutaryl-[acp] methyl ester <=> Glutaryl-[acp] methyl ester. Enoylglutaryl-[acp] methyl ester + NADPH + H+ <=> Glutaryl-[acp] methyl ester + NADP+ (R10118, EC 1.3.1.10). Catalysed by enoyl-[acyl-carrier protein] reductase I: BI364_05590.
(6) Glutaryl-[acp] methyl ester <=> 3-Ketopimeloyl-[acp] methyl ester. Glutaryl-[acp] methyl ester + Malonyl-[acyl-carrier protein] <=> 3-Ketopimeloyl-[acp] methyl ester + CO2 + Acyl-carrier protein (R10119, EC 2.3.1.179, 2.3.1.41). Catalysed by 3-oxoacyl-[acyl-carrier-protein] synthase I: BI364_02720, BI364_16280; 3-oxoacyl-[acyl-carrier-protein] synthase II: BI364_09130.
(7) 3-Ketopimeloyl-[acp] methyl ester <=> 3-Hydroxypimeloyl-[acp] methyl ester. 3-Ketopimeloyl-[acp] methyl ester + NADPH + H+ <=> 3-Hydroxypimeloyl-[acp] methyl ester + NADP+ (R10120, EC 1.1.1.100). Catalysed by 3-oxoacyl-[acyl-carrier protein] reductase: fabG, BI364_15330.
(8) 3-Hydroxypimeloyl-[acp] methyl ester <=> Enoylpimeloyl-[acp] methyl ester. 3-Hydroxypimeloyl-[acp] methyl ester <=> Enoylpimeloyl-[acp] methyl ester + H2O (R10121, EC 4.2.1.59). Catalysed by 3-hydroxyacyl-[acyl-carrier-protein] dehydratase: BI364_10675, BI364_16260.
(9) Enoylpimeloyl-[acp] methyl ester <=> Pimeloyl-[acyl-carrier protein] methyl ester. Enoylpimeloyl-[acp] methyl ester + NADPH + H+ <=> Pimeloyl-[acyl-carrier protein] methyl ester + NADP+ (R10122, EC 1.3.1.10). Catalysed by enoyl-[acyl-carrier protein] reductase I: BI364_05590.
(10) Pimeloyl-[acyl-carrier protein] methyl ester <=> Pimeloyl-[acyl-carrier protein]. Pimeloyl-[acyl-carrier protein] methyl ester + H2O <=> Pimeloyl-[acyl-carrier protein] + Methanol (R09725, EC 3.1.1.85). Catalysed by pimeloyl-[acyl-carrier protein] methyl ester esterase: BI364_01005.

Riboflavin biosynthesis, plants and bacteria, GTP => riboflavin/FMN/FAD (module M00125, complete in this genome):
(1) GTP <=> 2,5-Diamino-6-(5-phospho-D-ribosylamino)pyrimidin-4(3H)-one. GTP + 4 H2O <=> Formate + 2,5-Diamino-6-(5-phospho-D-ribosylamino)pyrimidin-4(3H)-one + 2 Orthophosphate (R00425, EC 3.5.4.25). Catalysed by 3,4-dihydroxy 2-butanone 4-phosphate synthase / GTP cyclohydrolase II: BI364_04155.
(2) 2,5-Diamino-6-(5-phospho-D-ribosylamino)pyrimidin-4(3H)-one <=> 5-Amino-6-(5'-phosphoribosylamino)uracil. 2,5-Diamino-6-(5-phospho-D-ribosylamino)pyrimidin-4(3H)-one + H2O <=> 5-Amino-6-(5'-phosphoribosylamino)uracil + Ammonia (R03459, EC 3.5.4.26). Catalysed by diaminohydroxyphosphoribosylaminopyrimidine deaminase / 5-amino-6-(5-phosphoribosylamino)uracil reductase: BI364_04145.
(3) 5-Amino-6-(5'-phosphoribosylamino)uracil <=> 5-Amino-6-(5'-phospho-D-ribitylamino)uracil. 5-Amino-6-(5'-phospho-D-ribitylamino)uracil + NADP+ <=> 5-Amino-6-(5'-phosphoribosylamino)uracil + NADPH + H+ (R03458, EC 1.1.1.193). Catalysed by diaminohydroxyphosphoribosylaminopyrimidine deaminase / 5-amino-6-(5-phosphoribosylamino)uracil reductase: BI364_04145.
(4) 5-Amino-6-(5'-phospho-D-ribitylamino)uracil <=> 5-Amino-6-(1-D-ribitylamino)uracil. 5-Amino-6-(5'-phospho-D-ribitylamino)uracil + H2O <=> 5-Amino-6-(1-D-ribitylamino)uracil + Orthophosphate (R07280, EC 3.1.3.104). Catalysed by FMN hydrolase / 5-amino-6-(5-phospho-D-ribitylamino)uracil phosphatase: BI364_07760.
(5) New starting compound: D-Ribulose 5-phosphate <=> L-3,4-Dihydroxybutan-2-one 4-phosphate. D-Ribulose 5-phosphate <=> L-3,4-Dihydroxybutan-2-one 4-phosphate + Formate (R07281, EC 4.1.99.12). Catalysed by 3,4-dihydroxy 2-butanone 4-phosphate synthase / GTP cyclohydrolase II: BI364_04155.
(6) 5-Amino-6-(1-D-ribitylamino)uracil + L-3,4-Dihydroxybutan-2-one 4-phosphate <=> 6,7-Dimethyl-8-(D-ribityl)lumazine. 5-Amino-6-(1-D-ribitylamino)uracil + L-3,4-Dihydroxybutan-2-one 4-phosphate <=> 6,7-Dimethyl-8-(D-ribityl)lumazine + 2 H2O + Orthophosphate (R04457, EC 2.5.1.78). Catalysed by 6,7-dimethyl-8-ribityllumazine synthase: BI364_04185.
(7) 6,7-Dimethyl-8-(D-ribityl)lumazine <=> Riboflavin. 2 6,7-Dimethyl-8-(D-ribityl)lumazine <=> Riboflavin + 5-Amino-6-(1-D-ribitylamino)uracil (R00066, EC 2.5.1.9). Catalysed by riboflavin synthase: BI364_04150.
(8) Riboflavin <=> FMN. ATP + Riboflavin <=> ADP + FMN (R00549, EC 2.7.1.26). Catalysed by riboflavin kinase / FMN adenylyltransferase: BI364_16720.
(9) FMN <=> FAD. ATP + FMN <=> Diphosphate + FAD (R00161, EC 2.7.7.2). Catalysed by riboflavin kinase / FMN adenylyltransferase: BI364_16720.

Deoxyribonucleotide biosynthesis, ADP/GDP/CDP/UDP => dATP/dGTP/dCTP/dUTP (module M00053, complete in this genome):
(1) ADP <=> dADP. dADP + Thioredoxin disulfide + H2O <=> Thioredoxin + ADP (R02017, EC 1.17.4.1). Catalysed by ribonucleoside-diphosphate reductase alpha chain: BI364_07255, BI364_12880; ribonucleoside-diphosphate reductase beta chain: BI364_10120, BI364_12885.
(2) dADP <=> dATP. ATP + dADP <=> ADP + dATP (R01137, EC 2.7.4.6). Catalysed by nucleoside-diphosphate kinase: BI364_09850.
(3) New starting compound: GDP <=> dGDP. dGDP + Thioredoxin disulfide + H2O <=> GDP + Thioredoxin (R02019, EC 1.17.4.1). Catalysed by ribonucleoside-diphosphate reductase alpha chain: BI364_07255, BI364_12880; ribonucleoside-diphosphate reductase beta chain: BI364_10120, BI364_12885.
(4) dGDP <=> dGTP. ATP + dGDP <=> ADP + dGTP (R01857, EC 2.7.4.6). Catalysed by nucleoside-diphosphate kinase: BI364_09850.
(5) New starting compound: CDP <=> dCDP. dCDP + Thioredoxin disulfide + H2O <=> Thioredoxin + CDP (R02024, EC 1.17.4.1). Catalysed by ribonucleoside-diphosphate reductase alpha chain: BI364_07255, BI364_12880; ribonucleoside-diphosphate reductase beta chain: BI364_10120, BI364_12885.
(6) dCDP <=> dCTP. ATP + dCDP <=> ADP + dCTP (R02326, EC 2.7.4.6). Catalysed by nucleoside-diphosphate kinase: BI364_09850.
(7) New starting compound: UDP <=> dUDP. dUDP + Thioredoxin disulfide + H2O <=> Thioredoxin + UDP (R02018, EC 1.17.4.1). Catalysed by ribonucleoside-diphosphate reductase alpha chain: BI364_07255, BI364_12880; ribonucleoside-diphosphate reductase beta chain: BI364_10120, BI364_12885.
(8) dUDP <=> dUTP. ATP + dUDP <=> ADP + dUTP (R02331, EC 2.7.4.6). Catalysed by nucleoside-diphosphate kinase: BI364_09850.

PreQ1 biosynthesis, GTP => 7-Aminomethyl-7-deazaguanine (module M00988, complete in this genome):
(1) GTP <=> Formamidopyrimidine nucleoside triphosphate. Reaction R00428 (BI364_08880, BI364_12005), as in step 1 of module M00126.
(2) Formamidopyrimidine nucleoside triphosphate <=> 2,5-Diaminopyrimidine nucleoside triphosphate. Reaction R05046 (BI364_08880, BI364_12005), as in step 2 of module M00126.
(3) 2,5-Diaminopyrimidine nucleoside triphosphate <=> 2,5-Diamino-6-(5'-triphosphoryl-3',4'-trihydroxy-2'-oxopentyl)-amino-4-oxopyrimidine. Reaction R05048 (BI364_08880, BI364_12005), as in step 3 of module M00126.
(4) 2,5-Diamino-6-(5'-triphosphoryl-3',4'-trihydroxy-2'-oxopentyl)-amino-4-oxopyrimidine <=> 7,8-Dihydroneopterin 3'-triphosphate. Reaction R04639 (BI364_08880, BI364_12005), as in step 4 of module M00126.
(5) 7,8-Dihydroneopterin 3'-triphosphate <=> 6-Carboxy-5,6,7,8-tetrahydropterin. 7,8-Dihydroneopterin 3'-triphosphate + H2O <=> 6-Carboxy-5,6,7,8-tetrahydropterin + Acetaldehyde + Triphosphate (R09959, EC 4.1.2.50). Catalysed by 6-pyruvoyltetrahydropterin/6-carboxytetrahydropterin synthase: BI364_12000.
(6) 6-Carboxy-5,6,7,8-tetrahydropterin <=> 7-Carboxy-7-carbaguanine. 6-Carboxy-5,6,7,8-tetrahydropterin <=> 7-Carboxy-7-carbaguanine + Ammonia (R10002, EC 4.3.99.3). Catalysed by 7-carboxy-7-deazaguanine synthase: BI364_14190.
(7) 7-Carboxy-7-carbaguanine <=> 7-Cyano-7-carbaguanine. 2 ATP + Ammonia + 7-Carboxy-7-carbaguanine <=> 2 AMP + 2 Diphosphate + 7-Cyano-7-carbaguanine (R09978, EC 6.3.4.20). Catalysed by 7-cyano-7-deazaguanine synthase: BI364_01285, BI364_14185.
(8) 7-Cyano-7-carbaguanine <=> 7-Aminomethyl-7-carbaguanine. 7-Aminomethyl-7-carbaguanine + 2 NADP+ <=> 7-Cyano-7-carbaguanine + 2 NADPH + 2 H+ (R07605, EC 1.7.1.13). Catalysed by 7-cyano-7-deazaguanine reductase: BI364_10640.

Tryptophan biosynthesis, chorismate => tryptophan (module M00023, complete in this genome):
(1) Chorismate <=> Anthranilate. Chorismate + Ammonia <=> Anthranilate + Pyruvate + H2O (R00985, EC 4.1.3.27). Catalysed by anthranilate synthase component I: BI364_01640; anthranilate synthase component II: BI364_01645. Alternatively: Chorismate + L-Glutamine <=> Anthranilate + Pyruvate + L-Glutamate (R00986, EC 4.1.3.27). Catalysed by anthranilate synthase component I: BI364_01640; anthranilate synthase component II: BI364_01645.
(2) Anthranilate <=> N-(5-Phospho-D-ribosyl)anthranilate. N-(5-Phospho-D-ribosyl)anthranilate + Diphosphate <=> Anthranilate + 5-Phospho-alpha-D-ribose 1-diphosphate (R01073, EC 2.4.2.18). Catalysed by anthranilate phosphoribosyltransferase: BI364_01650.
(3) N-(5-Phospho-D-ribosyl)anthranilate <=> 1-(2-Carboxyphenylamino)-1-deoxy-D-ribulose 5-phosphate (R03509, EC 5.3.1.24). Catalysed by phosphoribosylanthranilate isomerase: BI364_05425.
(4) 1-(2-Carboxyphenylamino)-1-deoxy-D-ribulose 5-phosphate <=> Indoleglycerol phosphate. 1-(2-Carboxyphenylamino)-1-deoxy-D-ribulose 5-phosphate <=> Indoleglycerol phosphate + CO2 + H2O (R03508, EC 4.1.1.48). Catalysed by indole-3-glycerol phosphate synthase: trpC (BI364_01655).
(5) Indoleglycerol phosphate <=> L-Tryptophan. L-Serine + Indoleglycerol phosphate <=> L-Tryptophan + D-Glyceraldehyde 3-phosphate + H2O (R02722, EC 4.2.1.20). Catalysed by tryptophan synthase alpha chain: BI364_05435; tryptophan synthase beta chain: BI364_05430.

Ornithine biosynthesis, glutamate => ornithine (module M00028, complete in this genome):
(1) L-Glutamate <=> N-Acetyl-L-glutamate. Acetyl-CoA + L-Glutamate <=> CoA + N-Acetyl-L-glutamate (R00259, EC 2.3.1.1). Catalysed by glutamate N-acetyltransferase / amino-acid N-acetyltransferase: BI364_14485; amino-acid N-acetyltransferase: BI364_04000.
(2) N-Acetyl-L-glutamate <=> N-Acetyl-L-glutamate 5-phosphate. ATP + N-Acetyl-L-glutamate <=> ADP + N-Acetyl-L-glutamate 5-phosphate (R02649, EC 2.7.2.8). Catalysed by acetylglutamate kinase: BI364_00575.
(3) N-Acetyl-L-glutamate 5-phosphate <=> N-Acetyl-L-glutamate 5-semialdehyde. N-Acetyl-L-glutamate 5-semialdehyde + Orthophosphate + NADP+ <=> N-Acetyl-L-glutamate 5-phosphate + NADPH + H+ (R03443, EC 1.2.1.38). Catalysed by N-acetyl-gamma-glutamyl-phosphate reductase: BI364_03645.
(4) N-Acetyl-L-glutamate 5-semialdehyde <=> N-Acetylornithine. N-Acetylornithine + 2-Oxoglutarate <=> N-Acetyl-L-glutamate 5-semialdehyde + L-Glutamate (R02283, EC 2.6.1.11). Catalysed by acetylornithine/N-succinyldiaminopimelate aminotransferase: BI364_03860.
(5) N-Acetylornithine <=> L-Ornithine. N-Acetylornithine + H2O <=> Acetate + L-Ornithine (R00669, EC 3.5.1.16). Catalysed by acetylornithine deacetylase: BI364_04005. Alternatively: N-Acetylornithine + L-Glutamate <=> L-Ornithine + N-Acetyl-L-glutamate (R02282, EC 2.3.1.35). Catalysed by glutamate N-acetyltransferase / amino-acid N-acetyltransferase: BI364_14485.

Threonine biosynthesis, aspartate => homoserine => threonine (module M00018, complete in this genome):
(1) L-Aspartate <=> 4-Phospho-L-aspartate. Reaction R00480 (BI364_13365), as in step 1 of module M00016.
(2) 4-Phospho-L-aspartate <=> L-Aspartate 4-semialdehyde. Reaction R02291 (BI364_05405, BI364_05410), as in step 2 of module M00016.
(3) L-Aspartate 4-semialdehyde <=> L-Homoserine. L-Homoserine + NAD+ <=> L-Aspartate 4-semialdehyde + NADH + H+ (R01773, EC 1.1.1.3). Catalysed by homoserine dehydrogenase: BI364_09585. Alternatively: L-Homoserine + NADP+ <=> L-Aspartate 4-semialdehyde + NADPH + H+ (R01775, EC 1.1.1.3). Catalysed by homoserine dehydrogenase: BI364_09585.
(4) L-Homoserine <=> O-Phospho-L-homoserine. ATP + L-Homoserine <=> ADP + O-Phospho-L-homoserine (R01771, EC 2.7.1.39). Catalysed by homoserine kinase type II: BI364_15140.
(5) O-Phospho-L-homoserine <=> L-Threonine. O-Phospho-L-homoserine + H2O <=> L-Threonine + Orthophosphate (R01466, EC 4.2.3.1). Catalysed by threonine synthase: BI364_13995.

Pyrimidine deoxyribonucleotide biosynthesis, UDP => dTTP (module M00938, complete in this genome):
(1) UDP <=> dUDP. Reaction R02018 (BI364_07255, BI364_12880, BI364_10120, BI364_12885), as in step 7 of module M00053.
(2) dUDP <=> dUTP. Reaction R02331 (BI364_09850), as in step 8 of module M00053.
(3) dUTP <=> dUMP. dUTP + H2O <=> dUMP + Diphosphate (R02100, EC 3.6.1.23). Catalysed by dUTP diphosphatase: BI364_00585.
(4) dUMP <=> dTMP. dUMP + 5,10-Methylenetetrahydrofolate <=> Dihydrofolate + dTMP (R02101, EC 2.1.1.45). Catalysed by thymidylate synthase: BI364_03405.
(5) dTMP <=> dTDP. ATP + dTMP <=> ADP + dTDP (R02094, EC 2.7.4.9). Catalysed by dTMP kinase: BI364_09110.
(6) dTDP <=> dTTP. ATP + dTDP <=> ADP + dTTP (R02093, EC 2.7.4.6). Catalysed by nucleoside-diphosphate kinase: BI364_09850.

Pyrimidine ribonucleotide biosynthesis, UMP => UDP/UTP,CDP/CTP (module M00052, complete in this genome):
(1) UMP <=> UDP. ATP + UMP <=> ADP + UDP (R00158, EC 2.7.4.22). Catalysed by uridylate kinase: BI364_10720.
(2) UDP <=> UTP. ATP + UDP <=> ADP + UTP (R00156, EC 2.7.4.6). Catalysed by nucleoside-diphosphate kinase: BI364_09850.
(3) UTP <=> CTP. ATP + UTP + Ammonia <=> ADP + Orthophosphate + CTP (R00571, EC 6.3.4.2). Catalysed by CTP synthase: BI364_09760. Alternatively: ATP + UTP + L-Glutamine + H2O <=> ADP + Orthophosphate + CTP + L-Glutamate (R00573, EC 6.3.4.2). Catalysed by CTP synthase: BI364_09760.
(4) CTP <=> CDP. ATP + CDP <=> ADP + CTP (R00570, EC 2.7.4.6). Catalysed by nucleoside-diphosphate kinase: BI364_09850.

Ectoine biosynthesis, aspartate => ectoine (module M00033, complete in this genome):
(1) L-Aspartate <=> 4-Phospho-L-aspartate. Reaction R00480 (BI364_13365), as in step 1 of module M00016.
(2) 4-Phospho-L-aspartate <=> L-Aspartate 4-semialdehyde. Reaction R02291 (BI364_05405, BI364_05410), as in step 2 of module M00016.
(3) L-Aspartate 4-semialdehyde <=> L-2,4-Diaminobutanoate. L-Glutamate + L-Aspartate 4-semialdehyde <=> 2-Oxoglutarate + L-2,4-Diaminobutanoate (R06977, EC 2.6.1.76). Catalysed by diaminobutyrate-2-oxoglutarate transaminase: BI364_14135; L-2,4-diaminobutyrate transaminase: BI364_02925.
(4) L-2,4-Diaminobutanoate <=> N(gamma)-Acetyldiaminobutyrate. L-2,4-Diaminobutanoate + Acetyl-CoA <=> N(gamma)-Acetyldiaminobutyrate + CoA (R06978, EC 2.3.1.178). Catalysed by L-2,4-diaminobutyric acid acetyltransferase: BI364_14140.
(5) N(gamma)-Acetyldiaminobutyrate <=> Ectoine. N(gamma)-Acetyldiaminobutyrate <=> H2O + Ectoine (R06979, EC 4.2.1.108). Catalysed by L-ectoine synthase: ectC (BI364_14130).

NAD biosynthesis, aspartate => quinolinate => NAD (module M00115, complete in this genome):
(1) L-Aspartate <=> Iminoaspartate. L-Aspartate + Oxygen <=> Iminoaspartate + Hydrogen peroxide (R00481, EC 1.4.3.16). Catalysed by L-aspartate oxidase: BI364_05995.
(2) Iminoaspartate <=> Quinolinate. Quinolinate + 2 H2O + Orthophosphate <=> Iminoaspartate + Glycerone phosphate (R04292, EC 2.5.1.72). Catalysed by quinolinate synthase: BI364_16935.
(3) Quinolinate <=> Nicotinate D-ribonucleotide. Nicotinate D-ribonucleotide + Diphosphate + CO2 <=> Quinolinate + 5-Phospho-alpha-D-ribose 1-diphosphate (R03348, EC 2.4.2.19). Catalysed by nicotinate-nucleotide pyrophosphorylase (carboxylating): BI364_14860.
(4) Nicotinate D-ribonucleotide <=> Deamino-NAD+. ATP + Nicotinate D-ribonucleotide <=> Diphosphate + Deamino-NAD+ (R03005, EC 2.7.7.18). Catalysed by nicotinate-nucleotide adenylyltransferase: BI364_12235.
(5) Deamino-NAD+ <=> NAD+. ATP + Deamino-NAD+ + L-Glutamine + H2O <=> AMP + Diphosphate + NAD+ + L-Glutamate (R00257, EC 6.3.5.1). Catalysed by NAD+ synthase (glutamine-hydrolysing): BI364_14365.

Pentose phosphate pathway, non-oxidative phase, fructose-6P => ribose-5P (module M00007, complete in this genome):
(1) D-Fructose 6-phosphate + D-Glyceraldehyde 3-phosphate <=> D-Erythrose 4-phosphate + D-Xylulose 5-phosphate (R01067, EC 2.2.1.1). Catalysed by transketolase: BI364_01455, BI364_08990.
(2) D-Erythrose 4-phosphate + D-Fructose 6-phosphate <=> Sedoheptulose 7-phosphate + D-Glyceraldehyde 3-phosphate. Sedoheptulose 7-phosphate + D-Glyceraldehyde 3-phosphate <=> D-Erythrose 4-phosphate + D-Fructose 6-phosphate (R08575, EC 2.2.1.2). Catalysed by transaldolase: BI364_09005, BI364_13315.
(3) Sedoheptulose 7-phosphate + D-Glyceraldehyde 3-phosphate <=> D-Ribose 5-phosphate + D-Xylulose 5-phosphate (R01641, EC 2.2.1.1). Catalysed by transketolase: BI364_01455, BI364_08990.
(4) D-Xylulose 5-phosphate <=> D-Ribulose 5-phosphate. D-Ribulose 5-phosphate <=> D-Xylulose 5-phosphate (R01529, EC 5.1.3.1). Catalysed by ribulose-phosphate 3-epimerase: BI364_01630.
(5) D-Ribulose 5-phosphate <=> D-Ribose 5-phosphate. D-Ribose 5-phosphate <=> D-Ribulose 5-phosphate (R01056, EC 5.3.1.6). Catalysed by ribose 5-phosphate isomerase A: BI364_01725.

Biotin biosynthesis, pimeloyl-ACP/CoA => biotin (module M00123, complete in this genome):
(1) Pimeloyl-[acyl-carrier protein] <=> 8-Amino-7-oxononanoate. Pimeloyl-[acyl-carrier protein] + L-Alanine <=> 8-Amino-7-oxononanoate + Acyl-carrier protein + CO2 (R10124, EC 2.3.1.47). Catalysed by 8-amino-7-oxononanoate synthase: BI364_00605.
(2) New starting compound: Pimeloyl-CoA <=> 8-Amino-7-oxononanoate. Pimeloyl-CoA + L-Alanine <=> 8-Amino-7-oxononanoate + CoA + CO2 (R03210, EC 2.3.1.47). Catalysed by 8-amino-7-oxononanoate synthase: BI364_00605.
(3) 8-Amino-7-oxononanoate <=> 7,8-Diaminononanoate. S-Adenosyl-L-methionine + 8-Amino-7-oxononanoate <=> S-Adenosyl-4-methylthio-2-oxobutanoate + 7,8-Diaminononanoate (R03231, EC 2.6.1.62). Catalysed by adenosylmethionine---8-amino-7-oxononanoate aminotransferase: BI364_05010, BI364_08430.
(4) 7,8-Diaminononanoate <=> Dethiobiotin. ATP + 7,8-Diaminononanoate + CO2 <=> ADP + Orthophosphate + Dethiobiotin (R03182, EC 6.3.3.3). Catalysed by dethiobiotin synthetase: BI364_01480.
(5) Dethiobiotin <=> Biotin. Dethiobiotin + Sulfur donor + 2 S-Adenosyl-L-methionine + 2 e- + 2 H+ <=> Biotin + 2 L-Methionine + 2 5'-Deoxyadenosine (R01078, EC 2.8.1.6). Catalysed by biotin synthase: BI364_00610.

Molybdenum cofactor biosynthesis, GTP => molybdenum cofactor (module M00880, complete in this genome):
(1) GTP <=> (8S)-3',8-Cyclo-7,8-dihydroguanosine 5'-triphosphate. GTP + S-Adenosyl-L-methionine + Reduced acceptor <=> (8S)-3',8-Cyclo-7,8-dihydroguanosine 5'-triphosphate + 5'-Deoxyadenosine + L-Methionine + Acceptor (R09394, EC 4.1.99.22). Catalysed by GTP 3',8-cyclase: BI364_02435.
(2) (8S)-3',8-Cyclo-7,8-dihydroguanosine 5'-triphosphate <=> Precursor Z. (8S)-3',8-Cyclo-7,8-dihydroguanosine 5'-triphosphate + H2O <=> Precursor Z + Diphosphate (R11372, EC 4.6.1.17). Catalysed by cyclic pyranopterin monophosphate synthase: BI364_00330.
(3) Precursor Z <=> Molybdopterin. Precursor Z + 2 Thiocarboxy-[sulfur-carrier protein] <=> Molybdopterin + 2 Sulfur-carrier protein (R09395, EC 2.8.1.12). Catalysed by molybdopterin synthase catalytic subunit: BI364_00320.
(4) Molybdopterin <=> Adenylated molybdopterin. ATP + Molybdopterin <=> Diphosphate + Adenylated molybdopterin (R09726, EC 2.7.7.75). Catalysed by molybdopterin adenylyltransferase: BI364_06285.
(5) Adenylated molybdopterin <=> Molybdoenzyme molybdenum cofactor. Adenylated molybdopterin + Molybdate <=> Molybdoenzyme molybdenum cofactor + AMP + H2O (R09735, EC 2.10.1.1). Catalysed by molybdopterin molybdotransferase: BI364_04170, BI364_06090.

Adenine ribonucleotide biosynthesis, IMP => ADP,ATP (module M00049, complete in this genome):
(1) IMP <=> N6-(1,2-Dicarboxyethyl)-AMP. GTP + IMP + L-Aspartate <=> GDP + Orthophosphate + N6-(1,2-Dicarboxyethyl)-AMP (R01135, EC 6.3.4.4). Catalysed by adenylosuccinate synthase: BI364_04685.
(2) N6-(1,2-Dicarboxyethyl)-AMP <=> AMP. N6-(1,2-Dicarboxyethyl)-AMP <=> Fumarate + AMP (R01083, EC 4.3.2.2). Catalysed by adenylosuccinate lyase: BI364_09250.
(3) AMP <=> ADP. ATP + AMP <=> 2 ADP (R00127, EC 2.7.4.3). Catalysed by adenylate kinase: BI364_13290.
(4) ADP <=> ATP. ATP + NDP <=> ADP + Nucleoside triphosphate (R00331, EC 2.7.4.6). Catalysed by nucleoside-diphosphate kinase: BI364_09850.

Polyamine biosynthesis, arginine => agmatine => putrescine => spermidine (module M00133, complete in this genome):
(1) L-Arginine <=> Agmatine. L-Arginine <=> Agmatine + CO2 (R00566, EC 4.1.1.19). Catalysed by arginine decarboxylase: BI364_15620.
(2) Agmatine <=> Putrescine. Agmatine + H2O <=> Putrescine + Urea (R01157, EC 3.5.3.11). Catalysed by agmatinase: BI364_15470.
(3) New starting compound: S-Adenosyl-L-methionine <=> S-Adenosylmethioninamine. S-Adenosyl-L-methionine + H+ <=> S-Adenosylmethioninamine + CO2 (R00178, EC 4.1.1.50). Catalysed by S-adenosylmethionine decarboxylase: BI364_01670.
(4) S-Adenosylmethioninamine + Putrescine <=> Spermidine. S-Adenosylmethioninamine + Putrescine <=> 5'-Methylthioadenosine + Spermidine (R01920, EC 2.5.1.16). Catalysed by spermidine synthase: BI364_15625.

CMP-KDO biosynthesis, ribulose-5P => CMP-KDO (module M00063, complete in this genome):
(1) D-Ribulose 5-phosphate <=> D-Arabinose 5-phosphate. D-Arabinose 5-phosphate <=> D-Ribulose 5-phosphate (R01530, EC 5.3.1.13). Catalysed by arabinose-5-phosphate isomerase: BI364_14715.
(2) D-Arabinose 5-phosphate <=> 3-Deoxy-D-manno-octulosonate 8-phosphate. 3-Deoxy-D-manno-octulosonate 8-phosphate + Orthophosphate <=> Phosphoenolpyruvate + D-Arabinose 5-phosphate + H2O (R03254, EC 2.5.1.55). Catalysed by 2-dehydro-3-deoxyphosphooctonate aldolase (KDO 8-P synthase): BI364_09755.
(3) 3-Deoxy-D-manno-octulosonate 8-phosphate <=> 3-Deoxy-D-manno-octulosonate. 3-Deoxy-D-manno-octulosonate 8-phosphate + H2O <=> 3-Deoxy-D-manno-octulosonate + Orthophosphate (R03350, EC 3.1.3.45). Catalysed by 3-deoxy-D-manno-octulosonate 8-phosphate phosphatase (KDO 8-P phosphatase): BI364_14720.
(4) 3-Deoxy-D-manno-octulosonate <=> CMP-3-deoxy-D-manno-octulosonate. CTP + 3-Deoxy-D-manno-octulosonate <=> Diphosphate + CMP-3-deoxy-D-manno-octulosonate (R03351, EC 2.7.7.38). Catalysed by 3-deoxy-manno-octulosonate cytidylyltransferase (CMP-KDO synthetase): BI364_08675.

Assimilatory sulfate reduction, sulfate => H2S (module M00176, complete in this genome):
(1) Sulfate <=> Adenylyl sulfate. ATP + Sulfate <=> Diphosphate + Adenylyl sulfate (R00529, EC 2.7.7.4). Catalysed by bifunctional enzyme CysN/CysC: BI364_07475; sulfate adenylyltransferase subunit 2: BI364_07470; sulfate adenylyltransferase: BI364_05155, BI364_05185.
(2) Adenylyl sulfate <=> 3'-Phosphoadenylyl sulfate. ATP + Adenylyl sulfate <=> ADP + 3'-Phosphoadenylyl sulfate (R00509, EC 2.7.1.25). Catalysed by bifunctional enzyme CysN/CysC: BI364_07475.
(3) 3'-Phosphoadenylyl sulfate <=> Sulfite. Thioredoxin + 3'-Phosphoadenylyl sulfate <=> Thioredoxin disulfide + Sulfite + Adenosine 3',5'-bisphosphate (R02021, EC 1.8.4.8). Catalysed by phosphoadenosine phosphosulfate reductase: BI364_05130, BI364_07445.
(4) Sulfite <=> Hydrogen sulfide. Hydrogen sulfide + 3 NADP+ + 3 H2O <=> Sulfite + 3 NADPH + 3 H+ (R00858, EC 1.8.1.2). Catalysed by sulfite reductase (NADPH) flavoprotein alpha-component: BI364_05135; sulfite reductase (NADPH) hemoprotein beta-component: BI364_05140, BI364_07455.

Glycine cleavage system (module M00621, complete in this genome):
(1) Glycine + Lipoylprotein <=> [Protein]-S8-aminomethyldihydrolipoyllysine + CO2 (R03425, EC 1.4.4.2). Catalysed by glycine cleavage system P protein (glycine dehydrogenase) subunit 1: BI364_03285; glycine cleavage system P protein (glycine dehydrogenase) subunit 2: BI364_03295.
(2) [Protein]-S8-aminomethyldihydrolipoyllysine + Tetrahydrofolate <=> Dihydrolipoylprotein + 5,10-Methylenetetrahydrofolate + Ammonia (R04125, EC 2.1.2.10). Catalysed by glycine cleavage system T protein (aminomethyltransferase): gcvT (BI364_03275).
(3) Dihydrolipoylprotein <=> Lipoylprotein. Dihydrolipoylprotein + NAD+ <=> Lipoylprotein + NADH + H+ (R03815, EC 1.8.1.4). Catalysed by dihydrolipoyl dehydrogenase: BI364_00215, BI364_03900, BI364_12150.
(4) From the substrate of step 2: Glycine + Tetrahydrofolate <=> Ammonia + 5,10-Methylenetetrahydrofolate. Glycine + Tetrahydrofolate + NAD+ <=> 5,10-Methylenetetrahydrofolate + Ammonia + CO2 + NADH + H+ (R01221, EC 1.4.1.27). Catalysed by glycine cleavage system P protein (glycine dehydrogenase) subunit 1: BI364_03285; glycine cleavage system P protein (glycine dehydrogenase) subunit 2: BI364_03295; dihydrolipoyl dehydrogenase: BI364_00215, BI364_03900, BI364_12150; glycine cleavage system T protein (aminomethyltransferase): gcvT; glycine cleavage system H protein: BI364_03280, BI364_08710, BI364_13775, BI364_13785.

Fatty acid biosynthesis, initiation (module M00082, complete in this genome):
(1) Acetyl-CoA <=> Malonyl-CoA. ATP + Acetyl-CoA + HCO3- <=> ADP + Orthophosphate + Malonyl-CoA (R00742, EC 6.4.1.2). Catalysed by acetyl-CoA carboxylase, biotin carboxylase subunit: BI364_02535; acetyl-CoA carboxylase carboxyl transferase subunit alpha: BI364_09775; acetyl-CoA carboxylase carboxyl transferase subunit beta: BI364_05440; acetyl-CoA carboxylase biotin carboxyl carrier protein: BI364_02540.
(2) Malonyl-CoA <=> Malonyl-[acyl-carrier protein]. Malonyl-CoA + Acyl-carrier protein <=> CoA + Malonyl-[acyl-carrier protein] (R01626, EC 2.3.1.39). Catalysed by [acyl-carrier-protein] S-malonyltransferase: BI364_09145.
(3) From the substrate of step 1: Acetyl-CoA <=> Acetyl-[acyl-carrier protein]. Reaction R01624. No gene is listed for this step.
(4) Acetyl-[acyl-carrier protein] + Malonyl-[acyl-carrier protein] <=> Acetoacetyl-[acp]. Reaction R04355 (BI364_02720, BI364_16280, BI364_09130), as in step 1 of module M00083.
  Alternative to steps 3-4: Acetyl-CoA + Malonyl-[acyl-carrier protein] <=> Acetoacetyl-[acp]. Acetyl-CoA + Malonyl-[acyl-carrier protein] <=> Acetoacetyl-[acp] + CoA + CO2 (R10707, EC 2.3.1.180). Catalysed by 3-oxoacyl-[acyl-carrier-protein] synthase III: BI364_08490.

dTDP-L-Rha biosynthesis, Glc-1P => dTDP-L-Rha (module M00793, complete in this genome):
(1) D-Glucose 1-phosphate <=> dTDP-glucose. dTTP + D-Glucose 1-phosphate <=> Diphosphate + dTDP-glucose (R02328, EC 2.7.7.24). Catalysed by glucose-1-phosphate thymidylyltransferase: BI364_12450.
(2) dTDP-glucose <=> dTDP-4-oxo-6-deoxy-D-glucose. dTDP-glucose <=> dTDP-4-oxo-6-deoxy-D-glucose + H2O (R06513, EC 4.2.1.46). Catalysed by dTDP-glucose 4,6-dehydratase: BI364_12425.
(3) dTDP-4-oxo-6-deoxy-D-glucose <=> dTDP-4-dehydro-beta-L-rhamnose (R06514, EC 5.1.3.13). Catalysed by dTDP-4-dehydrorhamnose 3,5-epimerase: BI364_12445.
(4) dTDP-4-dehydro-beta-L-rhamnose <=> dTDP-L-rhamnose. dTDP-L-rhamnose + NADP+ <=> dTDP-4-dehydro-beta-L-rhamnose + NADPH + H+ (R02777, EC 1.1.1.133). Catalysed by dTDP-4-dehydrorhamnose reductase: BI364_12440.

Lipoic acid biosynthesis, plants and bacteria, octanoyl-ACP => dihydrolipoyl-E2/H (module M00881, complete in this genome):
(1) Octanoyl-[acp] <=> [Lipoyl-carrier protein E2]-N6-octanoyl-L-lysine. Octanoyl-[acp] + Lipoyl-carrier protein E2 <=> [Lipoyl-carrier protein E2]-N6-octanoyl-L-lysine + Acyl-carrier protein (R12427, EC 2.3.1.181). Catalysed by lipoyl(octanoyl) transferase: BI364_13250.
(2) [Lipoyl-carrier protein E2]-N6-octanoyl-L-lysine <=> Enzyme N6-(dihydrolipoyl)lysine. [Lipoyl-carrier protein E2]-N6-octanoyl-L-lysine + [Fe-S] cluster scaffold protein carrying a [4Fe-4S]2+ cluster + 2 S-Adenosyl-L-methionine + 2 Reduced [2Fe-2S] ferredoxin + 8 H+ <=> Enzyme N6-(dihydrolipoyl)lysine + [Fe-S] cluster scaffold protein + 2 Hydrogen sulfide + 4 Fe2+ + 2 L-Methionine + 2 5'-Deoxyadenosine + 2 Oxidized [2Fe-2S] ferredoxin (R12423, EC 2.8.1.8). Catalysed by lipoyl synthase: BI364_13245.
(3) From the substrate of step 1: Octanoyl-[acp] <=> [Glycine cleavage system H]-N6-octanoyl-L-lysine. Octanoyl-[acp] + Glycine cleavage system H <=> [Glycine cleavage system H]-N6-octanoyl-L-lysine + Acyl-carrier protein (R12428, EC 2.3.1.181). Catalysed by lipoyl(octanoyl) transferase: BI364_13250.
(4) [Glycine cleavage system H]-N6-octanoyl-L-lysine <=> Dihydrolipoylprotein. [Glycine cleavage system H]-N6-octanoyl-L-lysine + [Fe-S] cluster scaffold protein carrying a [4Fe-4S]2+ cluster + 2 S-Adenosyl-L-methionine + 2 Reduced [2Fe-2S] ferredoxin + 8 H+ <=> Dihydrolipoylprotein + [Fe-S] cluster scaffold protein + 2 Hydrogen sulfide + 4 Fe2+ + 2 L-Methionine + 2 5'-Deoxyadenosine + 2 Oxidized [2Fe-2S] ferredoxin (R12424, EC 2.8.1.8). Catalysed by lipoyl synthase: BI364_13245.

UDP-GlcNAc biosynthesis, prokaryotes, Fru-6P => UDP-GlcNAc (module M00909, complete in this genome):
(1) D-Fructose 6-phosphate <=> D-Glucosamine 6-phosphate. L-Glutamine + D-Fructose 6-phosphate <=> L-Glutamate + D-Glucosamine 6-phosphate (R00768, EC 2.6.1.16). Catalysed by glutamine---fructose-6-phosphate transaminase (isomerizing): BI364_17050.
(2) D-Glucosamine 6-phosphate <=> alpha-D-Glucosamine 1-phosphate. alpha-D-Glucosamine 1-phosphate <=> D-Glucosamine 6-phosphate (R02060, EC 5.4.2.10). Catalysed by phosphoglucosamine mutase: BI364_05740.
(3) alpha-D-Glucosamine 1-phosphate <=> N-Acetyl-alpha-D-glucosamine 1-phosphate. Acetyl-CoA + alpha-D-Glucosamine 1-phosphate <=> CoA + N-Acetyl-alpha-D-glucosamine 1-phosphate (R05332, EC 2.3.1.157). Catalysed by bifunctional UDP-N-acetylglucosamine pyrophosphorylase / glucosamine-1-phosphate N-acetyltransferase: BI364_17055.
